glycine cleavage in Prevotella sp.
Subsystem of Prevotella_sp._TF2-5_[PrespTF25_FD]-draft (thh32/MiMiC2), a genome-scale metabolic model of Prevotella sp.. It holds 10 reactions and 4 genes.

- NAD + Pyruvate + CoA -> CO2 + NADH + Acetyl-CoA in the cytosol. pyruvate:NAD+ 2-oxidoreductase (CoA-acetylating) (EC 1.8.1.4, 1.6.4.3), encoded by scaffold00003_152281_151067.
- NAD + Glycine + Tetrahydrofolate -> CO2 + NADH + NH3 + 5-10-Methylenetetrahydrofolate in the cytosol. glycine synthase (EC 1.4.4.2), encoded by (scaffold00003_155059_153746 and scaffold00003_153719_152370) or scaffold00003_156623_155574 or scaffold00003_152281_151067.
- NAD + Dihydrolipoamide <-> H+ + NADH + Lipoamide in the cytosol. Dihydrolipoamide:NAD+ oxidoreductase (EC 1.8.1.4, 1.6.4.3), encoded by scaffold00003_152281_151067.
- H+ + NAD + CoA + 2-Oxoadipate -> CO2 + NADH + Glutaryl-CoA in the cytosol. 2-oxoadipate dehydrogenase complex (EC 1.8.1.4, 1.6.4.3), encoded by scaffold00003_152281_151067.
- H2O + 5-10-Methenyltetrahydrofolate <-> H+ + 5-Formyltetrahydrofolate in the cytosol. S-Aminomethyldihydrolipoylprotein:(6S)-tetrahydrofolate aminomethyltransferase (ammonia-forming) (EC 2.1.2.10), encoded by scaffold00003_156623_155574.
- NAD + 2-Oxoglutarate + CoA -> CO2 + NADH + Succinyl-CoA in the cytosol. 2-Oxoglutarate dehydrogenase complex (EC 1.8.1.4, 1.6.4.3), encoded by scaffold00003_152281_151067.
- NAD + Dihydrolipoamide-E <-> H+ + NADH + Enzyme N6-(lipoyl)lysine in the cytosol. enzyme N6-(dihydrolipoyl)lysine:NAD+ oxidoreductase (EC 1.8.1.4, 1.6.4.3), encoded by scaffold00003_152281_151067.
- H+ + Glycine + Lipoylprotein <-> CO2 + S-Aminomethyldihydrolipoylprotein in the cytosol. glycine:lipoylprotein oxidoreductase (decarboxylating and acceptor-aminomethylating) (EC 1.4.4.2), encoded by scaffold00003_155059_153746 and scaffold00003_153719_152370.
- Tetrahydrofolate + S-Aminomethyldihydrolipoylprotein -> NH3 + 5-10-Methylenetetrahydrofolate + Dihydrolipolprotein in the cytosol. S-aminomethyldihydrolipoylprotein:(6S)-tetrahydrofolate aminomethyltransferase (ammonia-forming) (EC 2.1.2.10), encoded by scaffold00003_156623_155574.
- NAD + Dihydrolipolprotein <-> H+ + NADH + Lipoylprotein in the cytosol. dihydrolipoylprotein:NAD+ oxidoreductase (EC 1.8.1.4, 1.6.4.3), encoded by scaffold00003_152281_151067.